Tyrosine, Tryptophan, and Phenylalanine Metabolism in Pseudomonas putida KT2440
Subsystem of m9-EX_ttdca_e:3.19-myristic_acidContext_Model (extrevaro/e-merlin), a genome-scale metabolic model of Pseudomonas putida KT2440. It holds 13 reactions and 18 genes.
The model file names no subsystems; reactions are grouped by the subsystem or pathway that their identifiers have in BiGG, VMH, KEGG or MetaCyc, so a group may be only a fragment of its pathway.

- 1-(2-Carboxyphenylamino)-1-deoxy-D-ribulose 5-phosphate + H+ -> C'-(3-Indolyl)-glycerol 3-phosphate + CO2 + H2O in the cytosol. Indole-3-glycerol-phosphate synthase (EC 4.1.1.48), encoded by PP_0422.
- 2-Oxoglutarate + L-Phenylalanine <-> L-Glutamate + Phenylpyruvate in the cytosol. Phenylalanine transaminase (EC 2.6.1.1, 2.6.1.5, 2.6.1.57), encoded by PP_1972 or PP_3590.
- 2-Oxoglutarate + L-Tyrosine <-> 3-(4-Hydroxyphenyl)pyruvate + L-Glutamate in the cytosol. Tyrosine transaminase (EC 2.6.1.1, 2.6.1.5, 2.6.1.57), encoded by PP_1972 or PP_3590.
- 3-Dehydroshikimate + H+ + Nicotinamide adenine dinucleotide phosphate - reduced <-> Nicotinamide adenine dinucleotide phosphate + Shikimate in the cytosol. Shikimate dehydrogenase (EC 1.1.1.25, 1.1.1.282), encoded by PP_0074 or PP_2406 or PP_3002 or PP_3768.
- ATP C10H12N5O13P3 + Shikimate -> ADP C10H12N5O10P2 + H+ + Shikimate 5-phosphate in the cytosol. Shikimate kinase (EC 2.7.1.71), encoded by PP_5079.
- 5-O-(1-Carboxyvinyl)-3-phosphoshikimate -> Chorismate + Phosphate in the cytosol. Chorismate synthase (EC 4.2.3.5), encoded by PP_1830.
- Chorismate + L-Glutamine -> Anthranilate + L-Glutamate + H+ + Pyruvate in the cytosol. Anthranilate synthase (EC 4.1.3.27), encoded by PP_0417 and PP_0420.
- Anthranilate + 5-Phospho-alpha-D-ribose 1-diphosphate -> Diphosphate + N-(5-Phospho-D-ribosyl)anthranilate in the cytosol. Anthranilate phosphoribosyltransferase (EC 2.4.2.18), encoded by PP_0421.
- Chorismate -> Prephenate in the cytosol. Chorismate mutase (EC 5.4.99.5), encoded by PP_1769.
- Nicotinamide adenine dinucleotide + Prephenate -> 3-(4-Hydroxyphenyl)pyruvate + CO2 + Nicotinamide adenine dinucleotide - reduced in the cytosol. Prephenate dehydrogenase (EC 1.3.1.12), encoded by PP_1770.
- H+ + Prephenate -> CO2 + H2O + Phenylpyruvate in the cytosol. Prephenate dehydratase (EC 4.2.1.51, 4.2.1.91), encoded by PP_1769.
- D-Erythrose 4-phosphate + H2O + Phosphoenolpyruvate -> 2-Dehydro-3-deoxy-D-arabino-heptonate 7-phosphate + Phosphate in the cytosol. 3-deoxy-D-arabino-heptulosonate 7-phosphate synthetase (EC 2.5.1.54), encoded by PP_1866 or PP_2324 or PP_3080.
- 2-Dehydro-3-deoxy-D-arabino-heptonate 7-phosphate -> 3-Dehydroquinate + Phosphate in the cytosol. 3-dehydroquinate synthase (EC 4.2.3.4), encoded by PP_5078.

Genes: PP_0421, PP_0417, PP_0420, PP_5078, PP_0422, PP_1972, PP_3590, PP_1770, PP_1769, PP_0074, PP_2406, PP_3002, PP_3768, PP_5079, PP_1830, PP_1866, PP_2324, PP_3080